EMBL GEMs Blautia producta ATCC 27340 DSM 2950: Citric Acid Cycle
Organism: Blautia producta ATCC 27340 DSM 2950
9 reactions and 12 genes.
The model file names no subsystems; reactions are grouped by the subsystem or pathway that their identifiers have in BiGG, VMH, KEGG or MetaCyc, so a group may be only a fragment of its pathway.

reaction | equation | compartment | EC | gene rule | PMID
Fumarase | Fumarate + H2O <-> L-Malate | cytosol | 4.2.1.2 | GXM18_RS18305 and GXM18_RS18310 | -
Malate dehydrogenase | L-Malate + NAD+ <-> H+ + NADH + Oxaloacetate | cytosol | 1.1.1.37 | GXM18_RS06990 or GXM18_RS17060 or GXM18_RS19885 | -
Citrate synthase | Acetyl-CoA + H2O + Oxaloacetate -> Citrate + CoA + H+ | cytosol | 2.3.3.3 | GXM18_RS04070 or GXM18_RS26775 | -
Aconitase | Citrate <-> Isocitrate | cytosol | 4.2.1.3 | GXM18_RS12070 | -
Aconitase (half-reaction B, Isocitrate hydro-lyase) | Cis-Aconitate + H2O <-> Isocitrate | cytosol | 4.2.1.3 | GXM18_RS12070 | -
Isocitrate dehydrogenase (NADP) | Isocitrate + NADP+ <-> 2-Oxoglutarate + CO2 + NADPH | cytosol | 1.1.1.42 | GXM18_RS04060 | -
Aconitase (half-reaction A, Citrate hydro-lyase) | Citrate <-> Cis-Aconitate + H2O | cytosol | 4.2.1.3 | GXM18_RS12070 | -
Citrate lyase | Citrate -> Acetate + Oxaloacetate | cytosol | 4.1.3.6 | citD and GXM18_RS06915 and WP_081624756.1 | -
Succinyl-CoA synthetase (ADP-forming) | ATP + CoA + Succinate <-> ADP + Phosphate + Succinyl-CoA | cytosol | 6.2.1.5 | - | -

Genes: GXM18_RS12070, citD, GXM18_RS06915, WP_081624756.1, GXM18_RS04070, GXM18_RS26775, GXM18_RS18305, GXM18_RS18310, GXM18_RS04060, GXM18_RS06990, GXM18_RS17060, GXM18_RS19885